AGORA2 Pseudomonas aeruginosa 39016: Pyruvate metabolism
Organism: Pseudomonas aeruginosa 39016
28 reactions and 68 genes.
Reactions are grouped by the subsystem they have in other AGORA2 strains.

reaction | equation | compartment | EC | gene rule | PMID
aldehyde dehydrogenase (aminoacetaldehyde, nad[c]) | Aminoacetaldehyde + H2O + NAD+ <-> Glycine + 2 H+ + NADH | cytoplasm | 1.2.1.3 | WP_003096543.1 or PA39016_RS24005 or WP_003095539.1 or WP_003087455.1 or PA39016_RS01865 or WP_003083788.1 or WP_003088965.1 or WP_042114647.1 or WP_003084042.1 or PA39016_RS15540 or WP_003089420.1 or PA39016_RS00945 or WP_042115310.1 or WP_003086325.1 or PA39016_RS30590 or WP_003088852.1 | -
acetaldehyde dehydrogenase (acetylating) | Acetaldehyde + CoA + NAD+ <-> Acetyl-CoA + H+ + NADH | cytoplasm | 1.2.1.10 | PA39016_RS11100 | -
Acetyl-CoA:carbon-dioxide ligase (ADP-forming) | Acetyl-CoA + Carboxybiotin-carboxyl-carrier protein -> Holocarboxylase (biotin covalent bound to Lys residue of apoC) + Malonyl-CoA | cytoplasm | 6.4.1.2 | PA39016_RS18220 and PA39016_RS21185 | -
phosphotransacetylase | Acetyl-CoA + phosphate <-> Acetyl phosphate + CoA | cytoplasm | 2.3.1.8 | PA39016_RS04445 or WP_003085813.1 | -
acetate kinase | Acetate + ATP <-> Acetyl phosphate + ADP | cytoplasm | 2.7.2.1 | WP_003085814.1 or PA39016_RS04450 or WP_003090282.1 or PA39016_RS14885 | -
acylphosphatase (2) | Acetyl phosphate + H2O -> Acetate + H+ + phosphate | cytoplasm | 3.6.1.7 | PA39016_RS05075 | -
Pyrophosphate:acetate phosphotransferase | Acetate + Diphosphate -> Acetyl phosphate + phosphate | cytoplasm | - | WP_003096199.1 or PA39016_RS29860 | -
Acyl-CoA hydrolase | Acyl coenzyme A + H2O <-> R total + CoA + 2 H+ | cytoplasm | - | PA39016_RS21695 or PA39016_RS31655 or PA39016_RS15610 | -
(R)-Acetoin racemase | (R)-Acetoin <-> (S)-Acetoin | cytoplasm | - | PA39016_RS03140 or WP_003085122.1 | -
(S)-alpha-hydroxyglutarate dehydrogenase | NAD+ + (S)-2-Hydroxyglutarate <-> 2-Oxoglutarate + H+ + NADH | cytoplasm | - | WP_003090272.1 | -
2-Oxogluterate synthase | CO2 + NADH + Succinyl-CoA -> 2-Oxoglutarate + CoA + NAD+ | cytoplasm | 1.2.4.2, 1.8.1.4, 2.3.1.61 | PA39016_RS08575 or PA39016_RS08590 or PA39016_RS08585 | -
alcohol dehydrogenase (glycerol) | D-Glyceraldehyde + H+ + NADH <-> Glycerol + NAD+ | cytoplasm | 1.1.1.1 | WP_003110144.1 or WP_003096233.1 or PA39016_RS11100 or WP_003086539.1 or PA39016_RS12805 or WP_003089282.1 or PA39016_RS31175 or PA39016_RS06380 or PA39016_RS29930 or PA39016_RS12455 | -
alcohol dehydrogenase Propanal | H+ + NADH + Propanal <-> NAD+ + 1-Propanol | cytoplasm | - | WP_003089170.1 | -
2-Hydroxyethylenedicarboxylate hydro-lyase | enol-Oxaloacetate <-> Acetylenedicarboxylate + H2O | cytoplasm | - | WP_023098701.1 | -
acetylenedicarboxylate carboxy-lyase (pyruvate-forming) | Acetylenedicarboxylate + H2O + H+ <-> CO2 + Pyruvate | cytoplasm | - | WP_023098701.1 | -
2-aceto-2-hydroxybutanoate synthase | 2-Oxobutanoate + H+ + Pyruvate -> (S)-2-Aceto-2-hydroxybutanoate + CO2 | cytoplasm | 2.2.1.6 | WP_003093568.1 | -
D-Lactate Dehydrogenase | D-lactate + NAD+ <-> H+ + NADH + Pyruvate | cytoplasm | 1.1.1.28 | PA39016_RS04930 or PA39016_RS14840 or PA39016_RS14840 or PA39016_RS04930 | -
pyruvate oxidase | H2O + Pyruvate + Ubiquinone-8 -> Acetate + CO2 + Ubiquinol-8 | cytoplasm | 1.2.2.2 | PA39016_RS30515 | -
Lactaldehyde Dehydrogenase | H2O + (S)-lactaldehyde + NAD+ -> 2 H+ + L-lactate + NADH | cytoplasm | 1.2.1.22 | PA39016_RS05725 | -
L-Lactate dehydrogenase, irreversible | 2 Ferricytochrome c + L-lactate -> 2 Ferrocytochrome C + 2 H+ + Pyruvate | cytoplasm | - | PA39016_RS27620 or PA39016_RS13310 | -
L-Lactate dehydrogenase (ubiquinone) | L-lactate + Ubiquinone-8 -> Pyruvate + Ubiquinol-8 | cytoplasm | 1.1.2.3 | PA39016_RS13310 or PA39016_RS27620 | -
L-Lactate dehydrogenase (menaquinone) | L-lactate + Menaquinone 8 -> Menaquinol 8 + Pyruvate | cytoplasm | 1.1.2.3 | PA39016_RS13310 or PA39016_RS27620 | -
Malic Enzyme (NADP) | L-malate + NADP+ -> CO2 + NADPH + Pyruvate | cytoplasm | 1.1.1.40 | PA39016_RS29105 | -
phosphoenolpyruvate carboxylase | CO2 + H2O + Phosphoenolpyruvate -> H+ + Oxaloacetate + phosphate | cytoplasm | 4.1.1.31 | PA39016_RS21425 or WP_003092487.1 | -
D-Lactate dehydrogenase irreversible | 2 Ferricytochrome c + D-lactate -> 2 Ferrocytochrome C + 2 H+ + Pyruvate | cytoplasm | 1.1.2.4, 1.1.2.5 | PA39016_RS04930 or PA39016_RS14840 | -
Hydroxyacylglutathione Hydrolase | H2O + (R)-S-lactoylglutathionate(1-) -> Reduced glutathione + H+ + D-lactate | cytoplasm | 3.1.2.6 | PA39016_RS09805 or WP_003087949.1 | -
Lactoylglutathione Lyase | Reduced glutathione + methylglyoxal -> (R)-S-lactoylglutathionate(1-) | cytoplasm | 4.4.1.5 | PA39016_RS05475 or WP_003110007.1 or PA39016_RS20355 or WP_003095993.1 or WP_003085424.1 or PA39016_RS03595 or WP_003089986.1 or PA39016_RS29425 | -
D-lactate dehydrogenase | D-lactate + Ubiquinone-8 -> Pyruvate + Ubiquinol-8 | cytoplasm | 1.1.2.4 | PA39016_RS14840 or PA39016_RS04930 | -

Genes: WP_003096543.1, PA39016_RS24005, WP_003095539.1, WP_003087455.1, PA39016_RS01865, WP_003083788.1, WP_003088965.1, WP_042114647.1, WP_003084042.1, PA39016_RS15540, WP_003089420.1, PA39016_RS00945, WP_042115310.1, WP_003086325.1, PA39016_RS30590, WP_003088852.1, PA39016_RS11100, PA39016_RS18220, PA39016_RS21185, WP_003093568.1, WP_003085814.1, PA39016_RS04450, WP_003090282.1, PA39016_RS14885, PA39016_RS21695, PA39016_RS31655, PA39016_RS15610, WP_023098701.1, PA39016_RS03140, WP_003085122.1, PA39016_RS05075, WP_003090272.1, PA39016_RS08575, PA39016_RS08590, PA39016_RS08585, WP_003110144.1, WP_003096233.1, WP_003086539.1, PA39016_RS12805, WP_003089282.1, PA39016_RS31175, PA39016_RS06380, PA39016_RS29930, PA39016_RS12455, WP_003089170.1, PA39016_RS04930, PA39016_RS14840, PA39016_RS09805, WP_003087949.1, PA39016_RS05725, PA39016_RS05475, WP_003110007.1, PA39016_RS20355, WP_003095993.1, WP_003085424.1, PA39016_RS03595, WP_003089986.1, PA39016_RS29425, PA39016_RS27620, PA39016_RS13310, PA39016_RS29105, PA39016_RS30515, PA39016_RS21425, WP_003092487.1, WP_003096199.1, PA39016_RS29860, PA39016_RS04445, WP_003085813.1